# Amino sugar and nucleotide sugar metabolism - Pseudomonas paraeruginosa
KEGG pathway ppaa00520
Organism: Pseudomonas paraeruginosa (Prokaryotes > Bacteria > other Gammaproteobacteria > Pseudomonas)
Projected from a reference pathway through KEGG orthologs, so not all of it need apply to this organism.
Only part of this genome's gene assignments is listed here.
Class: Metabolism > Glycan biosynthesis and metabolism

## UDP-MurNAc biosynthesis, Fru-6P => UDP-MurNAc (module M00995, complete in this genome)
1. D-Fructose 6-phosphate => D-Glucosamine 6-phosphate. Reaction R00768.
2. D-Glucosamine 6-phosphate <=> alpha-D-Glucosamine 1-phosphate. Reaction R02060.
3. alpha-D-Glucosamine 1-phosphate => N-Acetyl-alpha-D-glucosamine 1-phosphate. Acetyl-CoA + alpha-D-Glucosamine 1-phosphate <=> CoA + N-Acetyl-alpha-D-glucosamine 1-phosphate (R05332, EC 2.3.1.157). Catalysed by bifunctional UDP-N-acetylglucosamine pyrophosphorylase / glucosamine-1-phosphate N-acetyltransferase: glmU (B7D75_28880).
4. N-Acetyl-alpha-D-glucosamine 1-phosphate => UDP-N-acetyl-alpha-D-glucosamine. UTP + N-Acetyl-alpha-D-glucosamine 1-phosphate <=> Diphosphate + UDP-N-acetyl-alpha-D-glucosamine (R00416, EC 2.7.7.23). Catalysed by bifunctional UDP-N-acetylglucosamine pyrophosphorylase / glucosamine-1-phosphate N-acetyltransferase: glmU.
5. UDP-N-acetyl-alpha-D-glucosamine => UDP-N-acetyl-3-(1-carboxyvinyl)-D-glucosamine. Phosphoenolpyruvate + UDP-N-acetyl-alpha-D-glucosamine <=> UDP-N-acetyl-3-(1-carboxyvinyl)-D-glucosamine + Orthophosphate (R00660, EC 2.5.1.7). Catalysed by UDP-N-acetylglucosamine 1-carboxyvinyltransferase: murA (B7D75_22910).
6. UDP-N-acetyl-3-(1-carboxyvinyl)-D-glucosamine => UDP-N-acetylmuramate. Reaction R03191 or R03192.

## UDP-Glc biosynthesis, Glc => UDP-Glc (module M00549, partly present)
1. alpha-D-Glucose => alpha-D-Glucose 6-phosphate. ATP + alpha-D-Glucose <=> ADP + alpha-D-Glucose 6-phosphate (R01786, EC 2.7.1.2). Catalysed by glucokinase: B7D75_09030.
2. alpha-D-Glucose 6-phosphate <=> D-Glucose 1-phosphate. Reaction R00959.
3. D-Glucose 1-phosphate <=> UDP-glucose. UTP + D-Glucose 1-phosphate <=> Diphosphate + UDP-glucose (R00289, EC 2.7.7.9). Catalysed by UTP--glucose-1-phosphate uridylyltransferase: galU (B7D75_14860).

## UDP-MurNAc biosynthesis, anhMurNAc => UDP-MurNAc (module M00996, partly present)
1. 1,6-Anhydro-N-acetyl-beta-muramate => N-Acetylmuramic acid 6-phosphate. Reaction R12755.
2. N-Acetylmuramic acid 6-phosphate => N-Acetylmuramate. N-Acetylmuramic acid 6-phosphate + H2O <=> N-Acetylmuramate + Orthophosphate (R11785, EC 3.1.3.105). Catalysed by N-acetyl-D-muramate 6-phosphate phosphatase: mupP (B7D75_09145).
3. N-Acetylmuramate => N-Acetylmuramic acid alpha-1-phosphate. Reaction R11024.
4. N-Acetylmuramic acid alpha-1-phosphate => UDP-N-acetylmuramate. N-Acetylmuramic acid alpha-1-phosphate + UTP <=> UDP-N-acetylmuramate + Diphosphate (R11025, EC 2.7.7.99). Catalysed by N-acetyl-alpha-D-muramate 1-phosphate uridylyltransferase: B7D75_03010.

## GDP-Man biosynthesis, Fru-6P => GDP-Man (module M01000, partly present)
1. D-Fructose 6-phosphate <=> D-Mannose 6-phosphate. D-Mannose 6-phosphate <=> D-Fructose 6-phosphate (R00772, EC 5.3.1.8). Catalysed by mannose-1-phosphate guanylyltransferase / mannose-6-phosphate isomerase: B7D75_07375, B7D75_13800, B7D75_28295.
2. D-Mannose 6-phosphate <=> D-Mannose 1-phosphate. Reaction R01818.
3. D-Mannose 1-phosphate <=> GDP-mannose. GTP + D-Mannose 1-phosphate <=> Diphosphate + GDP-mannose (R00885, EC 2.7.7.13). Catalysed by mannose-1-phosphate guanylyltransferase / mannose-6-phosphate isomerase: B7D75_07375, B7D75_13800, B7D75_28295.

## Further reactions
  UDP-glucose => UDP-glucuronate. UDP-glucose + H2O + 2 NAD+ <=> UDP-glucuronate + 2 NADH + 2 H+ (R00286, EC 1.1.1.22). Catalysed by UDPglucose 6-dehydrogenase: B7D75_14865.
  UDP-glucose <=> UDP-alpha-D-galactose (R00291, EC 5.1.3.2). Catalysed by UDP-glucose 4-epimerase: B7D75_04365.
  N-Acetyl-D-glucosamine 6-phosphate => D-Glucosamine 6-phosphate. N-Acetyl-D-glucosamine 6-phosphate + H2O <=> D-Glucosamine 6-phosphate + Acetate (R02059, EC 3.5.1.25). Catalysed by N-acetylglucosamine-6-phosphate deacetylase: nagA (B7D75_06295).
  Chitobiose => N-Acetyl-D-glucosamine. Chitobiose + H2O <=> 2 N-Acetyl-D-glucosamine (R00022, EC 3.2.1.52). Catalysed by beta-N-acetylhexosaminidase: B7D75_10145.
  alpha-D-Glucose 6-phosphate <=> beta-D-Fructose 6-phosphate (R02740, EC 5.3.1.9). Catalysed by glucose-6-phosphate isomerase: B7D75_24535.
  alpha-D-Glucose 6-phosphate <=> D-Fructose 6-phosphate (R13199, EC 5.3.1.9). Catalysed by glucose-6-phosphate isomerase: B7D75_24535.
  D-Glucose 1-phosphate => dTDP-glucose. dTTP + D-Glucose 1-phosphate <=> Diphosphate + dTDP-glucose (R02328, EC 2.7.7.24). Catalysed by glucose-1-phosphate thymidylyltransferase: rfbA (B7D75_26770).
  D-Fructose => D-Fructose 6-phosphate. ATP + D-Fructose <=> ADP + D-Fructose 6-phosphate (R00760, EC 2.7.1.4). Catalysed by fructokinase: B7D75_13375.

## Modules complete in this genome
  UDP-GlcNAc biosynthesis, prokaryotes, Fru-6P => UDP-GlcNAc (M00909)
  UDP-MurNAc biosynthesis, Fru-6P => UDP-MurNAc (M00995)
